# Metabolic pathways - Acinetobacter baumannii AB031 (part 1 of 7)
KEGG pathway abaa01100
Organism: Acinetobacter baumannii AB031 (Prokaryotes > Bacteria > other Gammaproteobacteria > Acinetobacter)
Projected from a reference pathway through KEGG orthologs, so not all of it need apply to this organism.
Class: Pathway map

[Fatty acid biosynthesis, elongation (module M00083, complete in this genome)]
1) Acetyl-[acyl-carrier protein] + Malonyl-[acyl-carrier protein] <=> Acetoacetyl-[acp]. Acetyl-[acyl-carrier protein] + Malonyl-[acyl-carrier protein] <=> Acetoacetyl-[acp] + CO2 + Acyl-carrier protein (R04355, EC 2.3.1.41). Catalysed by 3-oxoacyl-[acyl-carrier-protein] synthase I: IX88_06295.
2) Acetoacetyl-[acp] <=> (3R)-3-Hydroxybutanoyl-[acyl-carrier protein]. (3R)-3-Hydroxybutanoyl-[acyl-carrier protein] + NADP+ <=> Acetoacetyl-[acp] + NADPH + H+ (R04533, EC 1.1.1.100). Catalysed by 3-oxoacyl-[acyl-carrier protein] reductase: IX88_06080, IX88_09005, IX88_11470, fabG (IX88_12805).
3) (3R)-3-Hydroxybutanoyl-[acyl-carrier protein] <=> But-2-enoyl-[acyl-carrier protein]. (3R)-3-Hydroxybutanoyl-[acyl-carrier protein] <=> But-2-enoyl-[acyl-carrier protein] + H2O (R04428, EC 4.2.1.59). Catalysed by 3-hydroxyacyl-[acyl-carrier-protein] dehydratase: IX88_12050.
4) But-2-enoyl-[acyl-carrier protein] <=> Butyryl-[acp]. Butyryl-[acp] + NAD+ <=> But-2-enoyl-[acyl-carrier protein] + NADH + H+ (R04429, EC 1.3.1.9). Catalysed by enoyl-[acyl-carrier protein] reductase I: IX88_04870. Alternatively: Butyryl-[acp] + NADP+ <=> But-2-enoyl-[acyl-carrier protein] + NADPH + H+ (R04430, EC 1.3.1.10). Catalysed by enoyl-[acyl-carrier protein] reductase I: IX88_04870.
5) Butyryl-[acp] + Malonyl-[acyl-carrier protein] <=> 3-Oxohexanoyl-[acp]. Butyryl-[acp] + Malonyl-[acyl-carrier protein] <=> 3-Oxohexanoyl-[acp] + CO2 + Acyl-carrier protein (R04952, EC 2.3.1.41). Catalysed by 3-oxoacyl-[acyl-carrier-protein] synthase I: IX88_06295.
6) 3-Oxohexanoyl-[acp] <=> (3R)-3-Hydroxyhexanoyl-[acyl-carrier protein]. (3R)-3-Hydroxyhexanoyl-[acyl-carrier protein] + NADP+ <=> 3-Oxohexanoyl-[acp] + NADPH + H+ (R04953, EC 1.1.1.100). Catalysed by 3-oxoacyl-[acyl-carrier protein] reductase: IX88_06080, IX88_09005, IX88_11470, fabG.
7) (3R)-3-Hydroxyhexanoyl-[acyl-carrier protein] <=> trans-Hex-2-enoyl-[acp]. (3R)-3-Hydroxyhexanoyl-[acyl-carrier protein] <=> trans-Hex-2-enoyl-[acp] + H2O (R04954, EC 4.2.1.59). Catalysed by 3-hydroxyacyl-[acyl-carrier-protein] dehydratase: IX88_12050.
8) trans-Hex-2-enoyl-[acp] <=> Hexanoyl-[acp]. Hexanoyl-[acp] + NAD+ <=> trans-Hex-2-enoyl-[acp] + NADH + H+ (R04955, EC 1.3.1.9). Catalysed by enoyl-[acyl-carrier protein] reductase I: IX88_04870. Alternatively: Hexanoyl-[acp] + NADP+ <=> trans-Hex-2-enoyl-[acp] + NADPH + H+ (R04956, EC 1.3.1.10). Catalysed by enoyl-[acyl-carrier protein] reductase I: IX88_04870.
9) Hexanoyl-[acp] + Malonyl-[acyl-carrier protein] <=> 3-Oxooctanoyl-[acp]. Hexanoyl-[acp] + Malonyl-[acyl-carrier protein] <=> 3-Oxooctanoyl-[acp] + CO2 + Acyl-carrier protein (R04957, EC 2.3.1.41). Catalysed by 3-oxoacyl-[acyl-carrier-protein] synthase I: IX88_06295.
10) 3-Oxooctanoyl-[acp] <=> (3R)-3-Hydroxyoctanoyl-[acyl-carrier protein]. (3R)-3-Hydroxyoctanoyl-[acyl-carrier protein] + NADP+ <=> 3-Oxooctanoyl-[acp] + NADPH + H+ (R04536, EC 1.1.1.100). Catalysed by 3-oxoacyl-[acyl-carrier protein] reductase: IX88_06080, IX88_09005, IX88_11470, fabG.
11) (3R)-3-Hydroxyoctanoyl-[acyl-carrier protein] <=> trans-Oct-2-enoyl-[acp]. (3R)-3-Hydroxyoctanoyl-[acyl-carrier protein] <=> trans-Oct-2-enoyl-[acp] + H2O (R04537, EC 4.2.1.59). Catalysed by 3-hydroxyacyl-[acyl-carrier-protein] dehydratase: IX88_12050.
12) trans-Oct-2-enoyl-[acp] <=> Octanoyl-[acp]. Octanoyl-[acp] + NAD+ <=> trans-Oct-2-enoyl-[acp] + NADH + H+ (R04958, EC 1.3.1.9). Catalysed by enoyl-[acyl-carrier protein] reductase I: IX88_04870. Alternatively: Octanoyl-[acp] + NADP+ <=> trans-Oct-2-enoyl-[acp] + NADPH + H+ (R04959, EC 1.3.1.10). Catalysed by enoyl-[acyl-carrier protein] reductase I: IX88_04870.
13) Octanoyl-[acp] + Malonyl-[acyl-carrier protein] <=> 3-Oxodecanoyl-[acp]. Octanoyl-[acp] + Malonyl-[acyl-carrier protein] <=> 3-Oxodecanoyl-[acp] + CO2 + Acyl-carrier protein (R04960, EC 2.3.1.41). Catalysed by 3-oxoacyl-[acyl-carrier-protein] synthase I: IX88_06295.
14) 3-Oxodecanoyl-[acp] <=> (3R)-3-Hydroxydecanoyl-[acyl-carrier protein]. (3R)-3-Hydroxydecanoyl-[acyl-carrier protein] + NADP+ <=> 3-Oxodecanoyl-[acp] + NADPH (R04534, EC 1.1.1.100). Catalysed by 3-oxoacyl-[acyl-carrier protein] reductase: IX88_06080, IX88_09005, IX88_11470, fabG.
15) (3R)-3-Hydroxydecanoyl-[acyl-carrier protein] <=> trans-Dec-2-enoyl-[acp]. (3R)-3-Hydroxydecanoyl-[acyl-carrier protein] <=> trans-Dec-2-enoyl-[acp] + H2O (R04535, EC 4.2.1.59). Catalysed by 3-hydroxyacyl-[acyl-carrier-protein] dehydratase: IX88_12050.
16) trans-Dec-2-enoyl-[acp] <=> Decanoyl-[acp]. Decanoyl-[acp] + NAD+ <=> trans-Dec-2-enoyl-[acp] + NADH + H+ (R04961, EC 1.3.1.9). Catalysed by enoyl-[acyl-carrier protein] reductase I: IX88_04870. Alternatively: Decanoyl-[acp] + NADP+ <=> trans-Dec-2-enoyl-[acp] + NADPH + H+ (R04962, EC 1.3.1.10). Catalysed by enoyl-[acyl-carrier protein] reductase I: IX88_04870.
17) Decanoyl-[acp] + Malonyl-[acyl-carrier protein] <=> 3-Oxododecanoyl-[acp]. Decanoyl-[acp] + Malonyl-[acyl-carrier protein] <=> 3-Oxododecanoyl-[acp] + CO2 + Acyl-carrier protein (R04963, EC 2.3.1.41). Catalysed by 3-oxoacyl-[acyl-carrier-protein] synthase I: IX88_06295.
18) 3-Oxododecanoyl-[acp] <=> (3R)-3-Hydroxydodecanoyl-[acyl-carrier protein]. (3R)-3-Hydroxydodecanoyl-[acyl-carrier protein] + NADP+ <=> 3-Oxododecanoyl-[acp] + NADPH + H+ (R04964, EC 1.1.1.100). Catalysed by 3-oxoacyl-[acyl-carrier protein] reductase: IX88_06080, IX88_09005, IX88_11470, fabG.
19) (3R)-3-Hydroxydodecanoyl-[acyl-carrier protein] <=> trans-Dodec-2-enoyl-[acp]. (3R)-3-Hydroxydodecanoyl-[acyl-carrier protein] <=> trans-Dodec-2-enoyl-[acp] + H2O (R04965, EC 4.2.1.59). Catalysed by 3-hydroxyacyl-[acyl-carrier-protein] dehydratase: IX88_12050.
20) trans-Dodec-2-enoyl-[acp] <=> Dodecanoyl-[acyl-carrier protein]. Dodecanoyl-[acyl-carrier protein] + NAD+ <=> trans-Dodec-2-enoyl-[acp] + NADH + H+ (R04724, EC 1.3.1.9). Catalysed by enoyl-[acyl-carrier protein] reductase I: IX88_04870. Alternatively: Dodecanoyl-[acyl-carrier protein] + NADP+ <=> trans-Dodec-2-enoyl-[acp] + NADPH + H+ (R04725, EC 1.3.1.10). Catalysed by enoyl-[acyl-carrier protein] reductase I: IX88_04870.
21) Dodecanoyl-[acyl-carrier protein] + Malonyl-[acyl-carrier protein] <=> 3-Oxotetradecanoyl-[acp]. Dodecanoyl-[acyl-carrier protein] + Malonyl-[acyl-carrier protein] <=> 3-Oxotetradecanoyl-[acp] + CO2 + Acyl-carrier protein (R04726, EC 2.3.1.41). Catalysed by 3-oxoacyl-[acyl-carrier-protein] synthase I: IX88_06295.
22) 3-Oxotetradecanoyl-[acp] <=> (3R)-3-Hydroxytetradecanoyl-[acyl-carrier protein]. (3R)-3-Hydroxytetradecanoyl-[acyl-carrier protein] + NADP+ <=> 3-Oxotetradecanoyl-[acp] + NADPH + H+ (R04566, EC 1.1.1.100). Catalysed by 3-oxoacyl-[acyl-carrier protein] reductase: IX88_06080, IX88_09005, IX88_11470, fabG.
23) (3R)-3-Hydroxytetradecanoyl-[acyl-carrier protein] <=> trans-Tetradec-2-enoyl-[acp]. (3R)-3-Hydroxytetradecanoyl-[acyl-carrier protein] <=> trans-Tetradec-2-enoyl-[acp] + H2O (R04568, EC 4.2.1.59). Catalysed by 3-hydroxyacyl-[acyl-carrier-protein] dehydratase: IX88_12050.
24) trans-Tetradec-2-enoyl-[acp] <=> Tetradecanoyl-[acp]. Tetradecanoyl-[acp] + NAD+ <=> trans-Tetradec-2-enoyl-[acp] + NADH + H+ (R04966, EC 1.3.1.9). Catalysed by enoyl-[acyl-carrier protein] reductase I: IX88_04870. Alternatively: Tetradecanoyl-[acp] + NADP+ <=> trans-Tetradec-2-enoyl-[acp] + NADPH + H+ (R04967, EC 1.3.1.10). Catalysed by enoyl-[acyl-carrier protein] reductase I: IX88_04870.
25) Tetradecanoyl-[acp] + Malonyl-[acyl-carrier protein] <=> 3-Oxohexadecanoyl-[acp]. Tetradecanoyl-[acp] + Malonyl-[acyl-carrier protein] <=> 3-Oxohexadecanoyl-[acp] + CO2 + Acyl-carrier protein (R04968, EC 2.3.1.41). Catalysed by 3-oxoacyl-[acyl-carrier-protein] synthase I: IX88_06295.
26) 3-Oxohexadecanoyl-[acp] <=> (3R)-3-Hydroxypalmitoyl-[acyl-carrier protein]. (3R)-3-Hydroxypalmitoyl-[acyl-carrier protein] + NADP+ <=> 3-Oxohexadecanoyl-[acp] + NADPH + H+ (R04543, EC 1.1.1.100). Catalysed by 3-oxoacyl-[acyl-carrier protein] reductase: IX88_06080, IX88_09005, IX88_11470, fabG.
27) (3R)-3-Hydroxypalmitoyl-[acyl-carrier protein] <=> trans-Hexadec-2-enoyl-[acp]. (3R)-3-Hydroxypalmitoyl-[acyl-carrier protein] <=> trans-Hexadec-2-enoyl-[acp] + H2O (R04544, EC 4.2.1.59). Catalysed by 3-hydroxyacyl-[acyl-carrier-protein] dehydratase: IX88_12050.
28) trans-Hexadec-2-enoyl-[acp] <=> Hexadecanoyl-[acp]. Hexadecanoyl-[acp] + NAD+ <=> trans-Hexadec-2-enoyl-[acp] + NADH + H+ (R04969, EC 1.3.1.9). Catalysed by enoyl-[acyl-carrier protein] reductase I: IX88_04870. Alternatively: Hexadecanoyl-[acp] + NADP+ <=> trans-Hexadec-2-enoyl-[acp] + NADPH + H+ (R04970, EC 1.3.1.10). Catalysed by enoyl-[acyl-carrier protein] reductase I: IX88_04870.

[beta-Oxidation (module M00087, complete in this genome)]
1) Palmitoyl-CoA <=> trans-Hexadec-2-enoyl-CoA. Palmitoyl-CoA + FAD <=> trans-Hexadec-2-enoyl-CoA + FADH2 (R01279, EC 1.3.8.7, 1.3.8.8, 1.3.99.-). Catalysed by acyl-CoA dehydrogenase: IX88_07790, IX88_10115, IX88_11540, IX88_18000; long-chain-acyl-CoA dehydrogenase: IX88_14390, IX88_18240; acyl-CoA dehydrogenase: IX88_14650.
2) trans-Hexadec-2-enoyl-CoA <=> (S)-3-Hydroxyhexadecanoyl-CoA. (S)-3-Hydroxyhexadecanoyl-CoA <=> trans-Hexadec-2-enoyl-CoA + H2O (R04738, EC 4.2.1.17). Catalysed by enoyl-CoA hydratase: IX88_02835, IX88_08735; 3-hydroxyacyl-CoA dehydrogenase / enoyl-CoA hydratase / 3-hydroxybutyryl-CoA epimerase: IX88_17450; 3-hydroxyacyl-CoA dehydrogenase / enoyl-CoA hydratase / 3-hydroxybutyryl-CoA epimerase / enoyl-CoA isomerase: fadB (IX88_03830).
3) (S)-3-Hydroxyhexadecanoyl-CoA <=> 3-Oxopalmitoyl-CoA. (S)-3-Hydroxyhexadecanoyl-CoA + NAD+ <=> 3-Oxopalmitoyl-CoA + NADH + H+ (R04737, EC 1.1.1.35). Catalysed by 3-hydroxyacyl-CoA dehydrogenase / enoyl-CoA hydratase / 3-hydroxybutyryl-CoA epimerase: IX88_17450; 3-hydroxyacyl-CoA dehydrogenase / enoyl-CoA hydratase / 3-hydroxybutyryl-CoA epimerase / enoyl-CoA isomerase: fadB.
4) 3-Oxopalmitoyl-CoA <=> Tetradecanoyl-CoA + Acetyl-CoA. Tetradecanoyl-CoA + Acetyl-CoA <=> CoA + 3-Oxopalmitoyl-CoA (R03991, EC 2.3.1.16). Catalysed by acetyl-CoA acyltransferase: fadA (IX88_03825).
5) Tetradecanoyl-CoA <=> trans-Tetradec-2-enoyl-CoA. Tetradecanoyl-CoA + FAD <=> trans-Tetradec-2-enoyl-CoA + FADH2 (R03990, EC 1.3.8.7, 1.3.8.8, 1.3.99.-). Catalysed by acyl-CoA dehydrogenase: IX88_07790, IX88_10115, IX88_11540, IX88_18000; long-chain-acyl-CoA dehydrogenase: IX88_14390, IX88_18240; acyl-CoA dehydrogenase: IX88_14650.
6) trans-Tetradec-2-enoyl-CoA <=> (S)-3-Hydroxytetradecanoyl-CoA. (S)-3-Hydroxytetradecanoyl-CoA <=> trans-Tetradec-2-enoyl-CoA + H2O (R04740, EC 4.2.1.17). Catalysed by enoyl-CoA hydratase: IX88_02835, IX88_08735; 3-hydroxyacyl-CoA dehydrogenase / enoyl-CoA hydratase / 3-hydroxybutyryl-CoA epimerase: IX88_17450; 3-hydroxyacyl-CoA dehydrogenase / enoyl-CoA hydratase / 3-hydroxybutyryl-CoA epimerase / enoyl-CoA isomerase: fadB.
7) (S)-3-Hydroxytetradecanoyl-CoA <=> 3-Oxotetradecanoyl-CoA. (S)-3-Hydroxytetradecanoyl-CoA + NAD+ <=> 3-Oxotetradecanoyl-CoA + NADH (R04739, EC 1.1.1.35). Catalysed by 3-hydroxyacyl-CoA dehydrogenase / enoyl-CoA hydratase / 3-hydroxybutyryl-CoA epimerase: IX88_17450; 3-hydroxyacyl-CoA dehydrogenase / enoyl-CoA hydratase / 3-hydroxybutyryl-CoA epimerase / enoyl-CoA isomerase: fadB.
8) 3-Oxotetradecanoyl-CoA <=> Lauroyl-CoA + Acetyl-CoA. Lauroyl-CoA + Acetyl-CoA <=> CoA + 3-Oxotetradecanoyl-CoA (R03858, EC 2.3.1.16). Catalysed by acetyl-CoA acyltransferase: fadA.
9) Lauroyl-CoA <=> 2-trans-Dodecenoyl-CoA. Lauroyl-CoA + FAD <=> 2-trans-Dodecenoyl-CoA + FADH2 (R03857, EC 1.3.8.7, 1.3.8.8, 1.3.99.-). Catalysed by acyl-CoA dehydrogenase: IX88_07790, IX88_10115, IX88_11540, IX88_18000; long-chain-acyl-CoA dehydrogenase: IX88_14390, IX88_18240; acyl-CoA dehydrogenase: IX88_14650.
10) 2-trans-Dodecenoyl-CoA <=> (S)-3-Hydroxydodecanoyl-CoA. (S)-3-Hydroxydodecanoyl-CoA <=> 2-trans-Dodecenoyl-CoA + H2O (R04170, EC 4.2.1.17). Catalysed by enoyl-CoA hydratase: IX88_02835, IX88_08735; 3-hydroxyacyl-CoA dehydrogenase / enoyl-CoA hydratase / 3-hydroxybutyryl-CoA epimerase: IX88_17450; 3-hydroxyacyl-CoA dehydrogenase / enoyl-CoA hydratase / 3-hydroxybutyryl-CoA epimerase / enoyl-CoA isomerase: fadB.
11) (S)-3-Hydroxydodecanoyl-CoA <=> 3-Oxododecanoyl-CoA. (S)-3-Hydroxydodecanoyl-CoA + NAD+ <=> 3-Oxododecanoyl-CoA + NADH + H+ (R04741, EC 1.1.1.35). Catalysed by 3-hydroxyacyl-CoA dehydrogenase / enoyl-CoA hydratase / 3-hydroxybutyryl-CoA epimerase: IX88_17450; 3-hydroxyacyl-CoA dehydrogenase / enoyl-CoA hydratase / 3-hydroxybutyryl-CoA epimerase / enoyl-CoA isomerase: fadB.
12) 3-Oxododecanoyl-CoA <=> Decanoyl-CoA + Acetyl-CoA. Decanoyl-CoA + Acetyl-CoA <=> CoA + 3-Oxododecanoyl-CoA (R04742, EC 2.3.1.16). Catalysed by acetyl-CoA acyltransferase: fadA.
13) Decanoyl-CoA <=> trans-Dec-2-enoyl-CoA. Decanoyl-CoA + FAD <=> trans-Dec-2-enoyl-CoA + FADH2 (R04754, EC 1.3.8.7, 1.3.8.8, 1.3.99.-). Catalysed by acyl-CoA dehydrogenase: IX88_07790, IX88_10115, IX88_11540, IX88_18000; long-chain-acyl-CoA dehydrogenase: IX88_14390, IX88_18240; acyl-CoA dehydrogenase: IX88_14650.
14) trans-Dec-2-enoyl-CoA <=> (S)-Hydroxydecanoyl-CoA. (S)-Hydroxydecanoyl-CoA <=> trans-Dec-2-enoyl-CoA + H2O (R04744, EC 4.2.1.17). Catalysed by enoyl-CoA hydratase: IX88_02835, IX88_08735; 3-hydroxyacyl-CoA dehydrogenase / enoyl-CoA hydratase / 3-hydroxybutyryl-CoA epimerase: IX88_17450; 3-hydroxyacyl-CoA dehydrogenase / enoyl-CoA hydratase / 3-hydroxybutyryl-CoA epimerase / enoyl-CoA isomerase: fadB.
15) (S)-Hydroxydecanoyl-CoA <=> 3-Oxodecanoyl-CoA. Reaction R04743. No gene is listed for this step.
16) 3-Oxodecanoyl-CoA <=> Octanoyl-CoA + Acetyl-CoA. Octanoyl-CoA + Acetyl-CoA <=> CoA + 3-Oxodecanoyl-CoA (R03778, EC 2.3.1.16). Catalysed by acetyl-CoA acyltransferase: fadA.
17) Octanoyl-CoA <=> trans-Oct-2-enoyl-CoA. Octanoyl-CoA + FAD <=> trans-Oct-2-enoyl-CoA + FADH2 (R03777, EC 1.3.8.7, 1.3.8.8, 1.3.99.-). Catalysed by acyl-CoA dehydrogenase: IX88_07790, IX88_10115, IX88_11540, IX88_18000; long-chain-acyl-CoA dehydrogenase: IX88_14390, IX88_18240; acyl-CoA dehydrogenase: IX88_14650.
18) trans-Oct-2-enoyl-CoA <=> (S)-3-Hydroxyoctanoyl-CoA. (S)-3-Hydroxyoctanoyl-CoA <=> trans-Oct-2-enoyl-CoA + H2O (R04746, EC 4.2.1.17). Catalysed by enoyl-CoA hydratase: IX88_02835, IX88_08735; 3-hydroxyacyl-CoA dehydrogenase / enoyl-CoA hydratase / 3-hydroxybutyryl-CoA epimerase: IX88_17450; 3-hydroxyacyl-CoA dehydrogenase / enoyl-CoA hydratase / 3-hydroxybutyryl-CoA epimerase / enoyl-CoA isomerase: fadB.
19) (S)-3-Hydroxyoctanoyl-CoA <=> 3-Oxooctanoyl-CoA. (S)-3-Hydroxyoctanoyl-CoA + NAD+ <=> 3-Oxooctanoyl-CoA + NADH + H+ (R04745, EC 1.1.1.35). Catalysed by 3-hydroxyacyl-CoA dehydrogenase / enoyl-CoA hydratase / 3-hydroxybutyryl-CoA epimerase: IX88_17450; 3-hydroxyacyl-CoA dehydrogenase / enoyl-CoA hydratase / 3-hydroxybutyryl-CoA epimerase / enoyl-CoA isomerase: fadB.
20) 3-Oxooctanoyl-CoA <=> Hexanoyl-CoA + Acetyl-CoA. Hexanoyl-CoA + Acetyl-CoA <=> CoA + 3-Oxooctanoyl-CoA (R04747, EC 2.3.1.16). Catalysed by acetyl-CoA acyltransferase: fadA.
21) Hexanoyl-CoA <=> trans-Hex-2-enoyl-CoA. Hexanoyl-CoA + FAD <=> trans-Hex-2-enoyl-CoA + FADH2 (R04751, EC 1.3.8.1, 1.3.8.7, 1.3.8.8, 1.3.99.-). Catalysed by butyryl-CoA dehydrogenase: IX88_02830; acyl-CoA dehydrogenase: IX88_07790, IX88_10115, IX88_11540, IX88_18000; long-chain-acyl-CoA dehydrogenase: IX88_14390, IX88_18240; acyl-CoA dehydrogenase: IX88_14650.
22) trans-Hex-2-enoyl-CoA <=> (S)-Hydroxyhexanoyl-CoA. (S)-Hydroxyhexanoyl-CoA <=> trans-Hex-2-enoyl-CoA + H2O (R04749, EC 4.2.1.17). Catalysed by enoyl-CoA hydratase: IX88_02835, IX88_08735; 3-hydroxyacyl-CoA dehydrogenase / enoyl-CoA hydratase / 3-hydroxybutyryl-CoA epimerase: IX88_17450; 3-hydroxyacyl-CoA dehydrogenase / enoyl-CoA hydratase / 3-hydroxybutyryl-CoA epimerase / enoyl-CoA isomerase: fadB.
23) (S)-Hydroxyhexanoyl-CoA <=> 3-Oxohexanoyl-CoA. (S)-Hydroxyhexanoyl-CoA + NAD+ <=> 3-Oxohexanoyl-CoA + NADH + H+ (R04748, EC 1.1.1.35). Catalysed by 3-hydroxyacyl-CoA dehydrogenase / enoyl-CoA hydratase / 3-hydroxybutyryl-CoA epimerase: IX88_17450; 3-hydroxyacyl-CoA dehydrogenase / enoyl-CoA hydratase / 3-hydroxybutyryl-CoA epimerase / enoyl-CoA isomerase: fadB.
24) 3-Oxohexanoyl-CoA <=> Butanoyl-CoA + Acetyl-CoA. Acetyl-CoA + Butanoyl-CoA <=> CoA + 3-Oxohexanoyl-CoA (R01177, EC 2.3.1.16, 2.3.1.9). Catalysed by acetyl-CoA C-acetyltransferase: IX88_10600, IX88_12810, IX88_17400, IX88_17445; acetyl-CoA acyltransferase: fadA.
25) Butanoyl-CoA <=> Crotonoyl-CoA. Butanoyl-CoA + FAD <=> FADH2 + Crotonoyl-CoA (R01175, EC 1.3.8.1, 1.3.8.7, 1.3.99.-). Catalysed by butyryl-CoA dehydrogenase: IX88_02830; acyl-CoA dehydrogenase: IX88_07790, IX88_10115, IX88_11540, IX88_18000; acyl-CoA dehydrogenase: IX88_14650.
26) Crotonoyl-CoA <=> (S)-3-Hydroxybutanoyl-CoA. (S)-3-Hydroxybutanoyl-CoA <=> Crotonoyl-CoA + H2O (R03026, EC 4.2.1.17). Catalysed by enoyl-CoA hydratase: IX88_02835, IX88_08735; 3-hydroxyacyl-CoA dehydrogenase / enoyl-CoA hydratase / 3-hydroxybutyryl-CoA epimerase: IX88_17450; 3-hydroxyacyl-CoA dehydrogenase / enoyl-CoA hydratase / 3-hydroxybutyryl-CoA epimerase / enoyl-CoA isomerase: fadB.
27) (S)-3-Hydroxybutanoyl-CoA <=> Acetoacetyl-CoA. (S)-3-Hydroxybutanoyl-CoA + NAD+ <=> Acetoacetyl-CoA + NADH + H+ (R01975, EC 1.1.1.35). Catalysed by 3-hydroxyacyl-CoA dehydrogenase / enoyl-CoA hydratase / 3-hydroxybutyryl-CoA epimerase: IX88_17450; 3-hydroxyacyl-CoA dehydrogenase / enoyl-CoA hydratase / 3-hydroxybutyryl-CoA epimerase / enoyl-CoA isomerase: fadB.
28) Acetoacetyl-CoA <=> Acetyl-CoA. 2 Acetyl-CoA <=> CoA + Acetoacetyl-CoA (R00238, EC 2.3.1.16, 2.3.1.9). Catalysed by acetyl-CoA C-acetyltransferase: IX88_10600, IX88_12810, IX88_17400, IX88_17445; acetyl-CoA acyltransferase: fadA.

[Citrate cycle (TCA cycle, Krebs cycle) (module M00009, complete in this genome)]
1) Acetyl-CoA + Oxaloacetate <=> Citrate. Citrate + CoA <=> Acetyl-CoA + H2O + Oxaloacetate (R00351, EC 2.3.3.1, 2.3.3.5). Catalysed by citrate synthase: gltA (IX88_16725); 2-methylcitrate synthase: IX88_02695.
2) Citrate <=> Isocitrate. Citrate <=> cis-Aconitate + H2O (R01325, EC 4.2.1.3). Catalysed by aconitate hydratase 2 / 2-methylisocitrate dehydratase: IX88_13185; aconitate hydratase A / 2-methylisocitrate dehydratase: IX88_04975. Then: Isocitrate <=> cis-Aconitate + H2O (R01900, EC 4.2.1.3). Catalysed by aconitate hydratase 2 / 2-methylisocitrate dehydratase: IX88_13185; aconitate hydratase A / 2-methylisocitrate dehydratase: IX88_04975. Alternatively: Citrate <=> Isocitrate (R01324, EC 4.2.1.3). Catalysed by aconitate hydratase 2 / 2-methylisocitrate dehydratase: IX88_13185; aconitate hydratase A / 2-methylisocitrate dehydratase: IX88_04975.
3) Isocitrate <=> 2-Oxoglutarate. Isocitrate + NADP+ <=> Oxalosuccinate + NADPH + H+ (R01899, EC 1.1.1.42). Catalysed by isocitrate dehydrogenase: IX88_15590, IX88_15600. Then: Oxalosuccinate <=> 2-Oxoglutarate + CO2 (R00268, EC 1.1.1.42). Catalysed by isocitrate dehydrogenase: IX88_15590, IX88_15600. Alternatively: Isocitrate + NADP+ <=> 2-Oxoglutarate + CO2 + NADPH + H+ (R00267, EC 1.1.1.42). Catalysed by isocitrate dehydrogenase: IX88_15590, IX88_15600.
4) 2-Oxoglutarate + Enzyme N6-(lipoyl)lysine => [Dihydrolipoyllysine-residue succinyltransferase] S-succinyldihydrolipoyllysine. 2-Oxoglutarate + Thiamin diphosphate <=> 3-Carboxy-1-hydroxypropyl-ThPP + CO2 (R00621, EC 1.2.4.2). Catalysed by 2-oxoglutarate dehydrogenase E1 component: IX88_16695. Then: 3-Carboxy-1-hydroxypropyl-ThPP + Enzyme N6-(lipoyl)lysine <=> [Dihydrolipoyllysine-residue succinyltransferase] S-succinyldihydrolipoyllysine + Thiamin diphosphate (R03316, EC 1.2.4.2). Catalysed by 2-oxoglutarate dehydrogenase E1 component: IX88_16695. Alternatively: 2-Oxoglutarate + Enzyme N6-(lipoyl)lysine <=> [Dihydrolipoyllysine-residue succinyltransferase] S-succinyldihydrolipoyllysine + CO2 (R01700, EC 1.2.4.2). Catalysed by 2-oxoglutarate dehydrogenase E1 component: IX88_16695.
5) [Dihydrolipoyllysine-residue succinyltransferase] S-succinyldihydrolipoyllysine => Succinyl-CoA + Enzyme N6-(dihydrolipoyl)lysine. Succinyl-CoA + Enzyme N6-(dihydrolipoyl)lysine <=> CoA + [Dihydrolipoyllysine-residue succinyltransferase] S-succinyldihydrolipoyllysine (R02570, EC 2.3.1.61). Catalysed by 2-oxoglutarate dehydrogenase E2 component (dihydrolipoamide succinyltransferase): IX88_16690.
6) Enzyme N6-(dihydrolipoyl)lysine <=> Enzyme N6-(lipoyl)lysine. Enzyme N6-(dihydrolipoyl)lysine + NAD+ <=> Enzyme N6-(lipoyl)lysine + NADH + H+ (R07618, EC 1.8.1.4). Catalysed by dihydrolipoyl dehydrogenase: IX88_10470, IX88_16685, IX88_17845.
7) Succinyl-CoA <=> Succinate. ATP + Succinate + CoA <=> ADP + Orthophosphate + Succinyl-CoA (R00405, EC 6.2.1.5). Catalysed by succinyl-CoA synthetase alpha subunit: IX88_16675; succinyl-CoA synthetase beta subunit: sucC (IX88_16680). Alternatively: Succinyl-CoA + Acetate <=> Acetyl-CoA + Succinate (R10343, EC 2.8.3.18). Catalysed by succinyl-CoA:acetate CoA-transferase: IX88_00920.
8) Succinate <=> Fumarate. Quinone + Succinate <=> Hydroquinone + Fumarate (R02164, EC 1.3.5.1). Catalysed by succinate dehydrogenase flavoprotein subunit: IX88_16705; succinate dehydrogenase iron-sulfur subunit: sdhB (IX88_16700); succinate dehydrogenase cytochrome b subunit: IX88_16715; succinate dehydrogenase membrane anchor subunit: IX88_16710.
9) Fumarate <=> (S)-Malate. (S)-Malate <=> Fumarate + H2O (R01082, EC 4.2.1.2). Catalysed by fumarate hydratase, class I: IX88_04705; fumarate hydratase, class II: IX88_12160.
10) (S)-Malate <=> Oxaloacetate. (S)-Malate + NAD+ <=> Oxaloacetate + NADH + H+ (R00342, EC 1.1.1.37). Catalysed by malate dehydrogenase: IX88_18070. Alternatively: (S)-Malate + Quinone <=> Oxaloacetate + Hydroquinone (R00361, EC 1.1.5.4). Catalysed by malate dehydrogenase (quinone): IX88_06635.

[Tetrahydrofolate biosynthesis, GTP => THF (module M00126, complete in this genome)]
1) GTP <=> Formamidopyrimidine nucleoside triphosphate. GTP + H2O <=> Formamidopyrimidine nucleoside triphosphate (R00428, EC 3.5.4.16). Catalysed by GTP cyclohydrolase IA: IX88_15125.
2) Formamidopyrimidine nucleoside triphosphate <=> 2,5-Diaminopyrimidine nucleoside triphosphate. Formamidopyrimidine nucleoside triphosphate + H2O <=> 2,5-Diaminopyrimidine nucleoside triphosphate + Formate (R05046, EC 3.5.4.16). Catalysed by GTP cyclohydrolase IA: IX88_15125.
3) 2,5-Diaminopyrimidine nucleoside triphosphate <=> 2,5-Diamino-6-(5'-triphosphoryl-3',4'-trihydroxy-2'-oxopentyl)-amino-4-oxopyrimidine (R05048, EC 3.5.4.16). Catalysed by GTP cyclohydrolase IA: IX88_15125.
4) 2,5-Diamino-6-(5'-triphosphoryl-3',4'-trihydroxy-2'-oxopentyl)-amino-4-oxopyrimidine <=> 7,8-Dihydroneopterin 3'-triphosphate. 7,8-Dihydroneopterin 3'-triphosphate + H2O <=> 2,5-Diamino-6-(5'-triphosphoryl-3',4'-trihydroxy-2'-oxopentyl)-amino-4-oxopyrimidine (R04639, EC 3.5.4.16). Catalysed by GTP cyclohydrolase IA: IX88_15125.
5) 7,8-Dihydroneopterin 3'-triphosphate <=> Dihydroneopterin phosphate. Reaction R04638. No gene is listed for this step.
6) Dihydroneopterin phosphate <=> 7,8-Dihydroneopterin. Reaction R04621. No gene is listed for this step.
Alternative to steps 5-6: 7,8-Dihydroneopterin 3'-triphosphate <=> 7,8-Dihydroneopterin. 7,8-Dihydroneopterin 3'-triphosphate + 3 H2O <=> 7,8-Dihydroneopterin + 3 Orthophosphate (R04620, EC 3.1.3.1). Catalysed by alkaline phosphatase D: IX88_16550.
7) 7,8-Dihydroneopterin <=> 6-(Hydroxymethyl)-7,8-dihydropterin. 7,8-Dihydroneopterin <=> Glycolaldehyde + 6-(Hydroxymethyl)-7,8-dihydropterin (R03504, EC 4.1.2.25). Catalysed by 7,8-dihydroneopterin aldolase/epimerase/oxygenase: IX88_13255.
8) 6-(Hydroxymethyl)-7,8-dihydropterin <=> 6-Hydroxymethyl-7,8-dihydropterin diphosphate. ATP + 6-(Hydroxymethyl)-7,8-dihydropterin <=> AMP + 6-Hydroxymethyl-7,8-dihydropterin diphosphate (R03503, EC 2.7.6.3). Catalysed by 2-amino-4-hydroxy-6-hydroxymethyldihydropteridine diphosphokinase: IX88_05125, IX88_13250.
9) From the product of step 7: 6-(Hydroxymethyl)-7,8-dihydropterin <=> Dihydropteroate. 6-(Hydroxymethyl)-7,8-dihydropterin + 4-Aminobenzoate <=> Dihydropteroate + H2O (R03066, EC 2.5.1.15). Catalysed by dihydropteroate synthase: folP (IX88_16570); dihydropteroate synthase type 2: IX88_03750.
10) From the product of step 8: 6-Hydroxymethyl-7,8-dihydropterin diphosphate <=> Dihydropteroate. 6-Hydroxymethyl-7,8-dihydropterin diphosphate + 4-Aminobenzoate <=> Diphosphate + Dihydropteroate (R03067, EC 2.5.1.15). Catalysed by dihydropteroate synthase: folP; dihydropteroate synthase type 2: IX88_03750.
11) Dihydropteroate <=> Dihydrofolate. ATP + Dihydropteroate + L-Glutamate <=> ADP + Orthophosphate + Dihydrofolate (R02237, EC 6.3.2.12, 6.3.2.17). Catalysed by dihydrofolate synthase / folylpolyglutamate synthase: IX88_17515.
12) Dihydrofolate <=> Tetrahydrofolate. Tetrahydrofolate + NAD+ <=> Dihydrofolate + NADH + H+ (R00936, EC 1.5.1.3). Catalysed by dihydrofolate reductase: IX88_04585. Alternatively: Tetrahydrofolate + NADP+ <=> Dihydrofolate + NADPH + H+ (R00939, EC 1.5.1.3). Catalysed by dihydrofolate reductase: IX88_04585.

[De novo purine biosynthesis, PRPP + glutamine => IMP (module M00048, complete in this genome)]
1) 5-Phospho-alpha-D-ribose 1-diphosphate + L-Glutamine <=> 5-Phosphoribosylamine. 5-Phosphoribosylamine + Diphosphate + L-Glutamate <=> L-Glutamine + 5-Phospho-alpha-D-ribose 1-diphosphate + H2O (R01072, EC 2.4.2.14). Catalysed by amidophosphoribosyltransferase: IX88_13925.
2) 5-Phosphoribosylamine <=> 5'-Phosphoribosylglycinamide. ATP + 5-Phosphoribosylamine + Glycine <=> ADP + Orthophosphate + 5'-Phosphoribosylglycinamide (R04144, EC 6.3.4.13). Catalysed by phosphoribosylamine---glycine ligase: IX88_13490.
3) 5'-Phosphoribosylglycinamide <=> 5'-Phosphoribosyl-N-formylglycinamide. 10-Formyltetrahydrofolate + 5'-Phosphoribosylglycinamide <=> Tetrahydrofolate + 5'-Phosphoribosyl-N-formylglycinamide (R04325, EC 2.1.2.2). Catalysed by phosphoribosylglycinamide formyltransferase 1: IX88_16060. Alternatively: Formate + ATP + 5'-Phosphoribosylglycinamide <=> ADP + Orthophosphate + 5'-Phosphoribosyl-N-formylglycinamide (R06974, EC 6.3.1.21). Catalysed by phosphoribosylglycinamide formyltransferase 2: IX88_09325.
4) 5'-Phosphoribosyl-N-formylglycinamide <=> 2-(Formamido)-N1-(5'-phosphoribosyl)acetamidine. ATP + 5'-Phosphoribosyl-N-formylglycinamide + L-Glutamine + H2O <=> ADP + Orthophosphate + 2-(Formamido)-N1-(5'-phosphoribosyl)acetamidine + L-Glutamate (R04463, EC 6.3.5.3). Catalysed by phosphoribosylformylglycinamidine synthase: IX88_15950.
5) 2-(Formamido)-N1-(5'-phosphoribosyl)acetamidine <=> Aminoimidazole ribotide. ATP + 2-(Formamido)-N1-(5'-phosphoribosyl)acetamidine <=> ADP + Orthophosphate + Aminoimidazole ribotide (R04208, EC 6.3.3.1). Catalysed by phosphoribosylformylglycinamidine cyclo-ligase: IX88_16055.
6) Aminoimidazole ribotide <=> 5-Carboxyamino-1-(5-phospho-D-ribosyl)imidazole. ATP + Aminoimidazole ribotide + HCO3- <=> ADP + Orthophosphate + 5-Carboxyamino-1-(5-phospho-D-ribosyl)imidazole (R07404, EC 6.3.4.18). Catalysed by 5-(carboxyamino)imidazole ribonucleotide synthase: IX88_02310.
7) 5-Carboxyamino-1-(5-phospho-D-ribosyl)imidazole <=> 1-(5-Phospho-D-ribosyl)-5-amino-4-imidazolecarboxylate (R07405, EC 5.4.99.18). Catalysed by 5-(carboxyamino)imidazole ribonucleotide mutase: IX88_02305.
8) 1-(5-Phospho-D-ribosyl)-5-amino-4-imidazolecarboxylate <=> 1-(5'-Phosphoribosyl)-5-amino-4-(N-succinocarboxamide)-imidazole. ATP + 1-(5-Phospho-D-ribosyl)-5-amino-4-imidazolecarboxylate + L-Aspartate <=> ADP + Orthophosphate + 1-(5'-Phosphoribosyl)-5-amino-4-(N-succinocarboxamide)-imidazole (R04591, EC 6.3.2.6). Catalysed by phosphoribosylaminoimidazole-succinocarboxamide synthase: IX88_01910.
9) 1-(5'-Phosphoribosyl)-5-amino-4-(N-succinocarboxamide)-imidazole <=> 1-(5'-Phosphoribosyl)-5-amino-4-imidazolecarboxamide. 1-(5'-Phosphoribosyl)-5-amino-4-(N-succinocarboxamide)-imidazole <=> Fumarate + 1-(5'-Phosphoribosyl)-5-amino-4-imidazolecarboxamide (R04559, EC 4.3.2.2). Catalysed by adenylosuccinate lyase: IX88_15400.
10) 1-(5'-Phosphoribosyl)-5-amino-4-imidazolecarboxamide <=> 1-(5'-Phosphoribosyl)-5-formamido-4-imidazolecarboxamide. 10-Formyltetrahydrofolate + 1-(5'-Phosphoribosyl)-5-amino-4-imidazolecarboxamide <=> Tetrahydrofolate + 1-(5'-Phosphoribosyl)-5-formamido-4-imidazolecarboxamide (R04560, EC 2.1.2.3). Catalysed by phosphoribosylaminoimidazolecarboxamide formyltransferase / IMP cyclohydrolase: purH (IX88_13485).
11) 1-(5'-Phosphoribosyl)-5-formamido-4-imidazolecarboxamide <=> IMP. IMP + H2O <=> 1-(5'-Phosphoribosyl)-5-formamido-4-imidazolecarboxamide (R01127, EC 3.5.4.10). Catalysed by phosphoribosylaminoimidazolecarboxamide formyltransferase / IMP cyclohydrolase: purH.

[Valine/isoleucine biosynthesis, pyruvate => valine / 2-oxobutanoate => isoleucine (module M00019, complete in this genome)]
1) Pyruvate <=> (S)-2-Acetolactate. (S)-2-Acetolactate + CO2 <=> 2 Pyruvate (R00226, EC 2.2.1.6). Catalysed by acetolactate synthase I/II/III large subunit: IX88_04910, IX88_06795; acetolactate synthase I/III small subunit: IX88_04915.
2) (S)-2-Acetolactate <=> 3-Hydroxy-3-methyl-2-oxobutanoic acid (R05071, EC 1.1.1.86). Catalysed by ketol-acid reductoisomerase: IX88_04920.
3) 3-Hydroxy-3-methyl-2-oxobutanoic acid => (R)-2,3-Dihydroxy-3-methylbutanoate. (R)-2,3-Dihydroxy-3-methylbutanoate + NADP+ <=> 3-Hydroxy-3-methyl-2-oxobutanoic acid + NADPH + H+ (R04440, EC 1.1.1.86). Catalysed by ketol-acid reductoisomerase: IX88_04920.
Alternative to steps 2-3: (S)-2-Acetolactate => (R)-2,3-Dihydroxy-3-methylbutanoate. (R)-2,3-Dihydroxy-3-methylbutanoate + NADP+ <=> (S)-2-Acetolactate + NADPH + H+ (R04439, EC 1.1.1.86). Catalysed by ketol-acid reductoisomerase: IX88_04920.
4) (R)-2,3-Dihydroxy-3-methylbutanoate <=> 3-Methyl-2-oxobutanoic acid. (R)-2,3-Dihydroxy-3-methylbutanoate <=> 3-Methyl-2-oxobutanoic acid + H2O (R04441, EC 4.2.1.9). Catalysed by dihydroxy-acid dehydratase: IX88_02070.
5) 3-Methyl-2-oxobutanoic acid <=> L-Valine. L-Valine + 2-Oxoglutarate <=> 3-Methyl-2-oxobutanoic acid + L-Glutamate (R01214, EC 2.6.1.42). Catalysed by branched-chain amino acid aminotransferase: IX88_17700.
6) New starting compound: 2-Oxobutanoate <=> (S)-2-Aceto-2-hydroxybutanoate. Pyruvate + 2-Oxobutanoate <=> (S)-2-Aceto-2-hydroxybutanoate + CO2 (R08648, EC 2.2.1.6). Catalysed by acetolactate synthase I/II/III large subunit: IX88_04910, IX88_06795; acetolactate synthase I/III small subunit: IX88_04915.
7) (S)-2-Aceto-2-hydroxybutanoate <=> (R)-3-Hydroxy-3-methyl-2-oxopentanoate (R05069, EC 1.1.1.86). Catalysed by ketol-acid reductoisomerase: IX88_04920.
8) (R)-3-Hydroxy-3-methyl-2-oxopentanoate => (R)-2,3-Dihydroxy-3-methylpentanoate. (R)-2,3-Dihydroxy-3-methylpentanoate + NADP+ <=> (R)-3-Hydroxy-3-methyl-2-oxopentanoate + NADPH + H+ (R05068, EC 1.1.1.86). Catalysed by ketol-acid reductoisomerase: IX88_04920.
9) (R)-2,3-Dihydroxy-3-methylpentanoate <=> (S)-3-Methyl-2-oxopentanoic acid. (R)-2,3-Dihydroxy-3-methylpentanoate <=> (S)-3-Methyl-2-oxopentanoic acid + H2O (R05070, EC 4.2.1.9). Catalysed by dihydroxy-acid dehydratase: IX88_02070.
10) (S)-3-Methyl-2-oxopentanoic acid <=> L-Isoleucine. L-Isoleucine + 2-Oxoglutarate <=> (S)-3-Methyl-2-oxopentanoic acid + L-Glutamate (R02199, EC 2.6.1.42). Catalysed by branched-chain amino acid aminotransferase: IX88_17700.
